AGORA2 Clostridium symbiosum WAL 14163: genome-scale metabolic model of Clostridium symbiosum WAL 14163 (version 2.01)
AGORA2 reconstructs the metabolism of human-associated microbes: drafts from KBase/ModelSEED refined with the DEMETER pipeline (Heinken et al. 2023, PMID 36658342).

The model has 1197 reactions, 1097 metabolites and 1103 genes. Metabolites by compartment: cytosol 959, extracellular space 138.

Subsystems (reactions, genes):
- Transport, extracellular: 154, 240
- Exchange/demand reaction: 151, 122
- Glycerophospholipid metabolism: 128, 19
- Fatty acid synthesis: 108, 22
- Nucleotide interconversion: 55, 42
- Cell wall biosynthesis: 40, 25
- Vitamin B12 metabolism: 27, 24
- Glycolysis/gluconeogenesis: 25, 38
- Valine, leucine, and isoleucine metabolism: 24, 29
- Pentose phosphate pathway: 22, 44
- Butanoate metabolism: 21, 8
- Arginine and proline metabolism: 21, 31
- Pyruvate metabolism: 19, 30
- Peptide metabolism: 18, 8
- NAD metabolism: 16, 13
- Aminosugar metabolism: 15, 18
- Methionine and cysteine metabolism: 15, 19
- Glycine, serine, alanine, and threonine metabolism: 15, 30
- Phenylalanine metabolism: 15, 29
- Pyrimidine catabolism: 15, 9
- Tryptophan metabolism: 13, 20
- Terpenoid backbone biosynthesis: 13, 10
- Folate metabolism: 13, 19
- Citric acid cycle: 12, 15
- Vitamin B2 metabolism: 12, 15
- Purine catabolism: 11, 11
- Purine synthesis: 11, 11
- Thiamine metabolism: 11, 19
- Pyrimidine synthesis: 11, 20
- Glyoxylate and dicarboxylate metabolism: 11, 9
- Lysine metabolism: 10, 20
- Alanine and aspartate metabolism: 10, 20
- Glutamate metabolism: 9, 12
- Fatty acid oxidation: 9, 7
- CoA synthesis: 9, 6
- Histidine metabolism: 9, 16
- Vitamin B6 metabolism: 8, 24
- Starch and sucrose metabolism: 8, 5
- Reactions with no subsystem: 8, 10
- Urea cycle: 7, 6
- Biotin metabolism: 6, 6
- Pentose and glucuronate interconversions: 6, 9
- Tyrosine metabolism: 6, 15
- Bile acid metabolism: 5, 2
- Drug metabolism: 5, 4
- Galactose metabolism: 5, 9
- Lipopolysaccharide biosynthesis: 5, 6
- Glutathione metabolism: 4, 15
- Nucleotide salvage pathway: 4, 4
- Fructose and mannose metabolism: 4, 5
- Propanoate metabolism: 4, 6
- Inositol phosphate metabolism: 3, 6
- Heme synthesis: 3, 3
- Cholesterol metabolism: 3, 2
- Ubiquinone and other terpenoid-quinone biosynthesis: 2, 1
- Sulfur metabolism: 2, 4
- Nucleotide sugar metabolism: 2, 4
- Stickland reaction: 2, 0
- Naphthalene degradation: 2, 2
- Unassigned: 2, 6
- Methane metabolism: 1, 1
- Aminobenzoate degradation: 1, 1
- Heparan sulfate degradation: 1, 1
- tRNA Charging: 1, 1
- Miscellaneous: 1, 1
- Squalene and cholesterol synthesis: 1, 1
- Benzoate degradation: 1, 1
- Oxidative phosphorylation: 1, 1
- Plant polysaccharide degradation: 1, 1
- Biosynthesis of siderophore group nonribosomal peptides: 1, 1
- Selenoamino acid metabolism: 1, 2
- ROS detoxification: 1, 4
- Others: 1, 2

Biomass reaction biomass531: 0.0078094 acyl carrier protein + 0.092476 Peptidoglycan polymer (n subunits) + 0.50006 L-alanine + 0.0078094 S-Adenosyl-L-methionine + 0.28827 L-arginine + 0.23468 L-asparagine + 0.23468 L-aspartate + 40.1701 ATP + 0.0078094 calcium(2+) + 0.0078094 Chloride + 0.0078094 Coenzyme A + 0.0078094 Co2+ + 0.12988 CTP + 0.0078094 Cu2+ + 0.08898 L-cysteine + 1.0746 dCTP + 1.0746 dGTP + DNA replication + 0.0078094 Flavin adenine dinucleotide oxidized + 0.0078094 Fe2+ + 0.0078094 Fe3+ + 0.25601 L-glutamine + 0.25601 L-glutamate + 0.5958 Glycine + 0.001806 glycerol teichoic acid (n=45), linked, unsubstituted + 0.001806 glycerol teichoic acid (n=45), linked, D-ala substituted + 0.001806 glycerol teichoic acid (n=45), linked, glucose substituted + 0.2091 GTP + 34.7965 Water + 0.092623 L-histidine + 0.28255 L-isoleucine + 0.0078094 potassium + 0.43866 L-leucine + 0.33355 L-lysine + 0.14934 L-methionine + 0.0078094 magnesium + 0.0078094 Mn2+ + 0.0078094 Nicotinamide adenine dinucleotide + 0.0078094 Nicotinamide adenine dinucleotide phosphate + 0.18056 L-phenylalanine + 0.21543 L-proline + Protein biosynthesis + 0.0078094 Pyridoxal 5-phosphate + 0.0078094 Riboflavin + RNA transcription + 0.2097 L-serine + 0.0078094 sulfate + 0.001885 minor teichoic acid (acetylgalactosamine glucose phosphate, n=30) + 0.24665 L-threonine + 0.055157 L-tryptophan + 0.13425 L-tyrosine + 0.092476 Undecaprenyl diphosphate + 0.001806 UDP-D-glucuronate + 0.14027 UTP + 0.4116 L-valine + 0.0078094 Zinc => 0.092476 Peptidoglycan polymer (n-1 subunits) + 40 ADP + 0.0078094 apoprotein + Produced biomass + 1.0519 dATP + 1.0519 dTTP + 40 proton + 39.9922 hydrogenphosphate + 0.60401 Diphosphate